One subsystem of AGORA2 Escherichia coli 93 0055, a genome-scale metabolic model of Escherichia coli 93 0055, version 2.01: 1140 reactions (part 3 of 5).

449. Dihydroxyvoriconazole diffusion extracellular to periplasm
   Dihydroxyvoriconazole [extracellular space] <=> Dihydroxyvoriconazole [periplasm]

450. 2-deoxy-D-ribose diffusion extracellular to periplasm
   2-deoxy-D-ribose [extracellular space] <=> 2-deoxy-D-ribose [periplasm]

451. Deoxyribose transport via ABC system, periplasmatic
   ATP [cytosol] + 2-deoxy-D-ribose [periplasm] + H2O [cytosol] => ADP [cytosol] + 2-deoxy-D-ribose [cytosol] + H+ [cytosol] + phosphate [cytosol]

452. Deoxyuridine diffusion extracellular to periplasm
   Deoxyuridine [extracellular space] <=> Deoxyuridine [periplasm]

453. deoxyuridine transport in via proton symport, periplasmatic
   Deoxyuridine [periplasm] + H+ [periplasm] => Deoxyuridine [cytosol] + H+ [cytosol]

454. Dextrorphan O-Glucuronide diffusion extracellular to periplasm
   Dextrorphan O-Glucuronide [extracellular space] <=> Dextrorphan O-Glucuronide [periplasm]

455. Glucuronate transport in via proton symport Dextrorphan O-Glucuronide, periplasmatic
   Dextrorphan O-Glucuronide [periplasm] + H+ [periplasm] => Dextrorphan O-Glucuronide [cytosol] + H+ [cytosol]

456. beta-glucuronidase reaction product export Dextrorphan, periplasmatic
   Dextrorphan [cytosol] => Dextrorphan [periplasm]

457. Dextrorphan diffusion extracellular to periplasm
   Dextrorphan [extracellular space] <=> Dextrorphan [periplasm]

458. Efavirenz Glucuronide diffusion extracellular to periplasm
   Efavirenz Glucuronide [extracellular space] <=> Efavirenz Glucuronide [periplasm]

459. Glucuronate transport in via proton symport Efavirenz Glucuronide, periplasmatic
   Efavirenz Glucuronide [periplasm] + H+ [periplasm] => Efavirenz Glucuronide [cytosol] + H+ [cytosol]

460. beta-glucuronidase reaction product export Efavirenz, periplasmatic
   Efavirenz [cytosol] => Efavirenz [periplasm]

461. Efavirenz diffusion extracellular to periplasm
   Efavirenz [extracellular space] <=> Efavirenz [periplasm]

462. Eltrombopag Glucuronide (M2) diffusion extracellular to periplasm
   Eltrombopag Glucuronide (M2) [extracellular space] <=> Eltrombopag Glucuronide (M2) [periplasm]

463. Glucuronate transport in via proton symport Eltrombopag Glucuronide (M2), periplasmatic
   Eltrombopag Glucuronide (M2) [periplasm] + H+ [periplasm] => Eltrombopag Glucuronide (M2) [cytosol] + H+ [cytosol]

464. Eltrombopag M3 (Glucuronide Conjugate) diffusion extracellular to periplasm
   Eltrombopag M3 (Glucuronide Conjugate) [extracellular space] <=> Eltrombopag M3 (Glucuronide Conjugate) [periplasm]

465. Glucuronate transport in via proton symport Eltrombopag M3 (Glucuronide Conjugate), periplasmatic
   Eltrombopag M3 (Glucuronide Conjugate) [periplasm] + H+ [periplasm] => Eltrombopag M3 (Glucuronide Conjugate) [cytosol] + H+ [cytosol]

466. Eltrombopag M4 (Glucuronide Conjugate) diffusion extracellular to periplasm
   Eltrombopag M4 (Glucuronide Conjugate) [extracellular space] <=> Eltrombopag M4 (Glucuronide Conjugate) [periplasm]

467. Glucuronate transport in via proton symport Eltrombopag M4 (Glucuronide Conjugate), periplasmatic
   Eltrombopag M4 (Glucuronide Conjugate) [periplasm] + H+ [periplasm] => Eltrombopag M4 (Glucuronide Conjugate) [cytosol] + H+ [cytosol]

468. beta-glucuronidase reaction product export Eltrombopag, periplasmatic
   Eltrombopag [cytosol] => Eltrombopag [periplasm]

469. Eltrombopag diffusion extracellular to periplasm
   Eltrombopag [extracellular space] <=> Eltrombopag [periplasm]

470. 17beta-estradiol 3-glucosiduronic acid diffusion extracellular to periplasm
   17beta-estradiol 3-glucosiduronic acid [extracellular space] <=> 17beta-estradiol 3-glucosiduronic acid [periplasm]

471. Glucuronate transport in via proton symport estradiol-17-glucuronide, periplasmatic
   17beta-estradiol 3-glucosiduronic acid [periplasm] + H+ [periplasm] => 17beta-estradiol 3-glucosiduronic acid [cytosol] + H+ [cytosol]

472. beta-glucuronidase reaction product export estradiol, periplasmatic
   Estradiol c [cytosol] => Estradiol c [periplasm]

473. estradiol diffusion extracellular to periplasm
   Estradiol c [extracellular space] <=> Estradiol c [periplasm]

474. 16-Glucuronide-estriol diffusion extracellular to periplasm
   16-Glucuronide-estriol [extracellular space] <=> 16-Glucuronide-estriol [periplasm]

475. Glucuronate transport in via proton symport estriol-16-glucuronide, periplasmatic
   16-Glucuronide-estriol [periplasm] + H+ [periplasm] => 16-Glucuronide-estriol [cytosol] + H+ [cytosol]

476. beta-glucuronidase reaction product export estriol, periplasmatic
   Estriol c [cytosol] => Estriol c [periplasm]

477. estriol diffusion extracellular to periplasm
   Estriol c [extracellular space] <=> Estriol c [periplasm]

478. estrone 3-glucosiduronic acid diffusion extracellular to periplasm
   estrone 3-glucosiduronic acid [extracellular space] <=> estrone 3-glucosiduronic acid [periplasm]

479. Glucuronate transport in via proton symport Estrone-3-glucuronide, periplasmatic
   estrone 3-glucosiduronic acid [periplasm] + H+ [periplasm] => estrone 3-glucosiduronic acid [cytosol] + H+ [cytosol]

480. estrone diffusion extracellular to periplasm
   Estrone cytosol [extracellular space] <=> Estrone cytosol [periplasm]

481. beta-glucuronidase reaction product export estrone, periplasmatic
   Estrone cytosol [cytosol] => Estrone cytosol [periplasm]

482. etha[c] diffusion extracellular to periplasm
   Ethanolamine [extracellular space] <=> Ethanolamine [periplasm]

483. Ethanolamine transport in via proton symport, periplasmatic
   Ethanolamine [periplasm] + H+ [periplasm] => Ethanolamine [cytosol] + H+ [cytosol]

484. ethanesulfonate diffusion extracellular to periplasm
   ethanesulfonate [extracellular space] <=> ethanesulfonate [periplasm]

485. ethanesulfonate transport via ABC system, periplasmatic
   ATP [cytosol] + ethanesulfonate [periplasm] + H2O [cytosol] => ADP [cytosol] + ethanesulfonate [cytosol] + H+ [cytosol] + phosphate [cytosol]

486. ethanol diffusion extracellular to periplasm
   Ethanol [extracellular space] <=> Ethanol [periplasm]

487. ethanol reversible transport via proton symport, periplasmatic
   Ethanol [periplasm] + H+ [periplasm] <=> Ethanol [cytosol] + H+ [cytosol]

488. Ezetimibe Glucuronide diffusion extracellular to periplasm
   Ezetimibe Glucuronide [extracellular space] <=> Ezetimibe Glucuronide [periplasm]

489. Glucuronate transport in via proton symport Ezetimibe Glucuronide, periplasmatic
   Ezetimibe Glucuronide [periplasm] + H+ [periplasm] => Ezetimibe Glucuronide [cytosol] + H+ [cytosol]

490. beta-glucuronidase reaction product export Ezetimibe, periplasmatic
   Ezetimibe [cytosol] => Ezetimibe [periplasm]

491. Ezetimibe diffusion extracellular to periplasm
   Ezetimibe [extracellular space] <=> Ezetimibe [periplasm]

492. formaldehyde diffusion extracellular to periplasm
   formaldehyde [extracellular space] <=> formaldehyde [periplasm]

493. Free Diffusion, periplasmatic
   formaldehyde [periplasm] <=> formaldehyde [cytosol]

494. 5-Fluorocytosine diffusion extracellular to periplasm
   5-Fluorocytosine [extracellular space] <=> 5-Fluorocytosine [periplasm]

495. 5-fluorocytosine transport via Faciliated Diffusion, periplasmatic
   5-Fluorocytosine [periplasm] <=> 5-Fluorocytosine [cytosol]

496. Fe2+ diffusion extracellular to periplasm
   Fe2+ [extracellular space] <=> Fe2+ [periplasm]

497. iron (II) transport via ABC system, periplasmatic
   ATP [cytosol] + Fe2+ [periplasm] + H2O [cytosol] => ADP [cytosol] + Fe2+ [cytosol] + H+ [cytosol] + phosphate [cytosol]

498. Fe3+ diffusion extracellular to periplasm
   Fe3+ [extracellular space] <=> Fe3+ [periplasm]

499. iron (III) transport via ABC system, periplasmatic, EC 3.6.3.30
   ATP [cytosol] + Fe3+ [periplasm] + H2O [cytosol] => ADP [cytosol] + Fe3+ [cytosol] + H+ [cytosol] + phosphate [cytosol]

500. iron III transport, periplasmatic
   Fe3+ [periplasm] => Fe3+ [cytosol]

501. Ferrichrome diffusion extracellular to periplasm
   Ferrichrome [extracellular space] <=> Ferrichrome [periplasm]

502. Ferrichrome transport via ABC module, periplasmatic, EC 3.6.3.34
   ATP [cytosol] + Ferrichrome [periplasm] + H2O [cytosol] => ADP [cytosol] + Ferrichrome [cytosol] + H+ [cytosol] + phosphate [cytosol]

503. Folate secretion, periplasmatic
   Folate [cytosol] => Folate [periplasm]

504. Folate diffusion extracellular to periplasm
   Folate [extracellular space] <=> Folate [periplasm]

505. Formate diffusion extracellular to periplasm
   Formate [extracellular space] <=> Formate [periplasm]

506. formate transport in via proton symport, periplasmatic
   Formate [periplasm] + H+ [periplasm] <=> Formate [cytosol] + H+ [cytosol]

507. D-Fructuronate diffusion extracellular to periplasm
   D-Fructuronate [extracellular space] <=> D-Fructuronate [periplasm]

508. D-fructuronate transport via proton symport, reversible, periplasmatic
   D-Fructuronate [periplasm] + H+ [periplasm] <=> D-Fructuronate [cytosol] + H+ [cytosol]

509. D-Fructose diffusion extracellular to periplasm
   D-Fructose [extracellular space] <=> D-Fructose [periplasm]

510. D-fructose transport via PEP:Pyr PTS, periplasmatic
   D-Fructose [periplasm] + Phosphoenolpyruvate [cytosol] => D-Fructose 1-phosphate [cytosol] + Pyruvate [cytosol]

511. L-Fucose 1-phosphate diffusion extracellular to periplasm
   L-Fucose 1-phosphate [extracellular space] <=> L-Fucose 1-phosphate [periplasm]

512. Fucose 1-phosphate transport via phosphate antiport, periplasmatic
   L-Fucose 1-phosphate [periplasm] + 2 phosphate [cytosol] <=> L-Fucose 1-phosphate [cytosol] + 2 phosphate [periplasm]

513. Fumarate diffusion extracellular to periplasm
   Fumarate [extracellular space] <=> Fumarate [periplasm]

514. Fumarate transport via proton symport (2 H), periplasmatic
   Fumarate [periplasm] + 2 H+ [periplasm] => Fumarate [cytosol] + 2 H+ [cytosol]

515. Fumarate transport via diffusion, periplasmatic
   Fumarate [cytosol] <=> Fumarate [periplasm]

516. fumarate irreversible transport via symport, periplasmatic
   Fumarate [periplasm] + H+ [periplasm] => Fumarate [cytosol] + H+ [cytosol]

517. fluvstatin-glucuronide diffusion extracellular to periplasm
   fluvstatin-glucuronide [extracellular space] <=> fluvstatin-glucuronide [periplasm]

518. Glucuronate transport in via proton symport fluvstatin-glucuronide, periplasmatic
   fluvstatin-glucuronide [periplasm] + H+ [periplasm] => fluvstatin-glucuronide [cytosol] + H+ [cytosol]

519. des-isopropyl-dihydro-fluvastatin-tetranor-glucuronide diffusion extracellular to periplasm
   des-isopropyl-dihydro-fluvastatin-tetranor-glucuronide [extracellular space] <=> des-isopropyl-dihydro-fluvastatin-tetranor-glucuronide [periplasm]

520. Glucuronate transport in via proton symport des-isopropyl-dihydro-fluvastatin-tetranor-glucuronide, periplasmatic
   des-isopropyl-dihydro-fluvastatin-tetranor-glucuronide [periplasm] + H+ [periplasm] => des-isopropyl-dihydro-fluvastatin-tetranor-glucuronide [cytosol] + H+ [cytosol]

521. beta-glucuronidase reaction product export des-isopropyl-dihydro-fluvastatin-tetranor, periplasmatic
   des-isopropyl-dihydro-fluvastatin-tetranor [cytosol] => des-isopropyl-dihydro-fluvastatin-tetranor [periplasm]

522. des-isopropyl-dihydro-fluvastatin-tetranor diffusion extracellular to periplasm
   des-isopropyl-dihydro-fluvastatin-tetranor [extracellular space] <=> des-isopropyl-dihydro-fluvastatin-tetranor [periplasm]

523. beta-glucuronidase reaction product export fluvastatin, periplasmatic
   fluvastatin [cytosol] => fluvastatin [periplasm]

524. fluvastatin diffusion extracellular to periplasm
   fluvastatin [extracellular space] <=> fluvastatin [periplasm]

525. D-Glucose 6-phosphate diffusion extracellular to periplasm
   D-Glucose 6-phosphate [extracellular space] <=> D-Glucose 6-phosphate [periplasm]

526. Glucose-6-phosphate transport via phosphate antiport, periplasmatic
   D-Glucose 6-phosphate [periplasm] + 2 phosphate [cytosol] => D-Glucose 6-phosphate [cytosol] + 2 phosphate [periplasm]

527. D-Galactonate diffusion extracellular to periplasm
   D-Galactonate [extracellular space] <=> D-Galactonate [periplasm]

528. D-galactonate transport via proton symport, reversible, periplasmatic
   D-Galactonate [periplasm] + H+ [periplasm] <=> D-Galactonate [cytosol] + H+ [cytosol]

529. D-Galactarate diffusion extracellular to periplasm
   D-Galactarate [extracellular space] <=> D-Galactarate [periplasm]

530. galactarate transport in via proton symport, periplasmatic
   D-Galactarate [periplasm] + H+ [periplasm] <=> D-Galactarate [cytosol] + H+ [cytosol]

531. galactitol diffusion extracellular to periplasm
   galactitol [extracellular space] <=> galactitol [periplasm]

532. Galactitol transport via PEP:Pyr PTS, periplasmatic
   galactitol [periplasm] + Phosphoenolpyruvate [cytosol] => Galactitol 1-phosphate [cytosol] + Pyruvate [cytosol]

533. galacturonate transport in via proton symport, periplasmatic
   D-Galacturonate [cytosol] + H+ [cytosol] <=> D-Galacturonate [periplasm] + H+ [periplasm]

534. D-Galacturonate diffusion extracellular to periplasm
   D-Galacturonate [extracellular space] <=> D-Galacturonate [periplasm]

535. D-Galactose diffusion extracellular to periplasm
   D-Galactose [extracellular space] <=> D-Galactose [periplasm]

536. D-galactose transport via ABC system, periplasmatic, EC 3.6.3.17
   ATP [cytosol] + D-Galactose [periplasm] + H2O [cytosol] => ADP [cytosol] + D-Galactose [cytosol] + H+ [cytosol] + phosphate [cytosol]

537. Galactose Transport (Uniport), periplasmatic
   D-Galactose [periplasm] <=> D-Galactose [cytosol]

538. D-Galactose Transport via Proton Symport, periplasmatic
   D-Galactose [periplasm] + 2 H+ [periplasm] => D-Galactose [cytosol] + 2 H+ [cytosol]

539. D-Glucosamine diffusion extracellular to periplasm
   D-Glucosamine [extracellular space] <=> D-Glucosamine [periplasm]

540. D-glucosamine transport via PEP:Pyr PTS, periplasmatic
   D-Glucosamine [periplasm] + Phosphoenolpyruvate [cytosol] => D-Glucosamine 6-phosphate [cytosol] + Pyruvate [cytosol]

541. gamma-butyrobetaine transport, periplasmatic
   gamma-butyrobetaine [cytosol] => gamma-butyrobetaine [periplasm]

542. Glycocholate diffusion extracellular to periplasm
   glycocholate [extracellular space] <=> glycocholate [periplasm]

543. glucuronide-conjugate of 3-methoxy-acetaminophen diffusion extracellular to periplasm
   glucuronide-conjugate of 3-methoxy-acetaminophen [extracellular space] <=> glucuronide-conjugate of 3-methoxy-acetaminophen [periplasm]

544. Glucuronate transport in via proton symport glucuronide-conjugate of 3-methoxy-acetaminophen, periplasmatic
   glucuronide-conjugate of 3-methoxy-acetaminophen [periplasm] + H+ [periplasm] => glucuronide-conjugate of 3-methoxy-acetaminophen [cytosol] + H+ [cytosol]

545. D-gluconate diffusion extracellular to periplasm
   D-gluconate [extracellular space] <=> D-gluconate [periplasm]

546. D-gluconate transport via proton symport, reversible, periplasmatic
   D-gluconate [periplasm] + H+ [periplasm] <=> D-gluconate [cytosol] + H+ [cytosol]

547. D-glucarate(2-) diffusion extracellular to periplasm
   D-glucarate(2-) [extracellular space] <=> D-glucarate(2-) [periplasm]

548. glucarate transport in via proton symport, periplasmatic
   D-glucarate(2-) [periplasm] + H+ [periplasm] <=> D-glucarate(2-) [cytosol] + H+ [cytosol]

549. D-glucuronate diffusion extracellular to periplasm
   D-glucuronate [extracellular space] <=> D-glucuronate [periplasm]

550. glucuronate transport in via proton symport, periplasmatic
   D-glucuronate [periplasm] + H+ [periplasm] <=> D-glucuronate [cytosol] + H+ [cytosol]

551. D-glucose diffusion extracellular to periplasm
   D-glucose [extracellular space] <=> D-glucose [periplasm]

552. D-glucose transport via ABC system, periplasmatic, EC 3.6.3.17
   ATP [cytosol] + D-glucose [periplasm] + H2O [cytosol] => ADP [cytosol] + D-glucose [cytosol] + H+ [cytosol] + phosphate [cytosol]

553. D-glucose transport via PEP:Pyr PTS, periplasmatic
   D-glucose [periplasm] + Phosphoenolpyruvate [cytosol] => D-Glucose 6-phosphate [cytosol] + Pyruvate [cytosol]

554. L-glutamine diffusion extracellular to periplasm
   L-glutamine [extracellular space] <=> L-glutamine [periplasm]

555. L-glutamine transport via ABC system, periplasmatic, EC 3.6.3.21
   ATP [cytosol] + L-glutamine [periplasm] + H2O [cytosol] => ADP [cytosol] + L-glutamine [cytosol] + H+ [cytosol] + phosphate [cytosol]

556. L-glutamine reversible transport via proton symport, periplasmatic
   L-glutamine [periplasm] + H+ [periplasm] <=> L-glutamine [cytosol] + H+ [cytosol]

557. Galantamine Glucuronide diffusion extracellular to periplasm
   Galantamine Glucuronide [extracellular space] <=> Galantamine Glucuronide [periplasm]

558. Glucuronate transport in via proton symport Galantamine Glucuronide, periplasmatic
   Galantamine Glucuronide [periplasm] + H+ [periplasm] => Galantamine Glucuronide [cytosol] + H+ [cytosol]

559. beta-glucuronidase reaction product export Galantamine, periplasmatic
   Galantamine [cytosol] => Galantamine [periplasm]

560. Galantamine diffusion extracellular to periplasm
   Galantamine [extracellular space] <=> Galantamine [periplasm]

561. L-glutamate diffusion extracellular to periplasm
   L-glutamate [extracellular space] <=> L-glutamate [periplasm]

562. L-glutamate transport via ABC system, periplasmatic, EC 3.6.3.21
   ATP [cytosol] + L-glutamate [periplasm] + H2O [cytosol] => ADP [cytosol] + L-glutamate [cytosol] + H+ [cytosol] + phosphate [cytosol]

563. L-glutamate transport in via proton symport, periplasmatic
   L-glutamate [periplasm] + H+ [periplasm] => L-glutamate [cytosol] + H+ [cytosol]

564. Major Facilitator (Mfs) Tcdb:2.A.18.6.3, periplasmatic
   L-glutamate [periplasm] + Sodium [periplasm] => L-glutamate [cytosol] + Sodium [cytosol]

565. Glycyl-L-asparagine diffusion extracellular to periplasm
   Glycyl-L-asparagine [extracellular space] <=> Glycyl-L-asparagine [periplasm]

566. Glycyl-L-asparagine transport via ABC system, periplasmatic
   ATP [cytosol] + Glycyl-L-asparagine [periplasm] + H2O [cytosol] => ADP [cytosol] + Glycyl-L-asparagine [cytosol] + H+ [cytosol] + phosphate [cytosol]

567. Glycyl-L-aspartate diffusion extracellular to periplasm
   Glycyl-L-aspartate [extracellular space] <=> Glycyl-L-aspartate [periplasm]

568. Glycyl-L-aspartate transport via ABC system, periplasmatic
   ATP [cytosol] + Glycyl-L-aspartate [periplasm] + H2O [cytosol] => ADP [cytosol] + Glycyl-L-aspartate [cytosol] + H+ [cytosol] + phosphate [cytosol]

569. glycine betaine diffusion extracellular to periplasm
   glycine betaine [extracellular space] <=> glycine betaine [periplasm]

570. Glycine betaine transport via ABC system, periplasmatic
   ATP [cytosol] + glycine betaine [periplasm] + H2O [cytosol] => ADP [cytosol] + glycine betaine [cytosol] + H+ [cytosol] + phosphate [cytosol]

571. Glycine betaine transport via proton symport, reversible, periplasmatic
   glycine betaine [periplasm] + H+ [periplasm] <=> glycine betaine [cytosol] + H+ [cytosol]

572. Glycerol 3-phosphate diffusion extracellular to periplasm
   Glycerol 3-phosphate [extracellular space] <=> Glycerol 3-phosphate [periplasm]

573. sn-Glycerol 3-phosphate transport via ABC system, periplasmatic, EC 3.6.3.20
   ATP [cytosol] + Glycerol 3-phosphate [periplasm] + H2O [cytosol] => ADP [cytosol] + Glycerol 3-phosphate [cytosol] + H+ [cytosol] + phosphate [cytosol]

574. glycerol-3-phosphate transport in via proton symport irreversible, periplasmatic
   Glycerol 3-phosphate [periplasm] + H+ [periplasm] => Glycerol 3-phosphate [cytosol] + H+ [cytosol]

575. Gly-Cys diffusion extracellular to periplasm
   Gly-Cys [extracellular space] <=> Gly-Cys [periplasm]

576. Gly-Cys ABC transporter, periplasmatic
   ATP [cytosol] + Gly-Cys [periplasm] + H2O [cytosol] => ADP [cytosol] + Gly-Cys [cytosol] + H+ [cytosol] + phosphate [cytosol]

577. Glycerol diffusion extracellular to periplasm
   Glycerol [extracellular space] <=> Glycerol [periplasm]

578. Glycerol Transport via Channel, periplasmatic
   Glycerol [cytosol] <=> Glycerol [periplasm]

579. Glycyl-L-glutamine diffusion extracellular to periplasm
   Glycyl-L-glutamine [extracellular space] <=> Glycyl-L-glutamine [periplasm]

580. Glycyl-L-glutamine transport via ABC system, periplasmatic
   ATP [cytosol] + Glycyl-L-glutamine [periplasm] + H2O [cytosol] => ADP [cytosol] + Glycyl-L-glutamine [cytosol] + H+ [cytosol] + phosphate [cytosol]

581. Glycyl-L-glutamate diffusion extracellular to periplasm
   Glycyl-L-glutamate [extracellular space] <=> Glycyl-L-glutamate [periplasm]

582. Glycyl-L-glutamate transport via ABC system, periplasmatic
   ATP [cytosol] + Glycyl-L-glutamate [periplasm] + H2O [cytosol] => ADP [cytosol] + Glycyl-L-glutamate [cytosol] + H+ [cytosol] + phosphate [cytosol]

583. Glycylleucine diffusion extracellular to periplasm
   Glycylleucine [extracellular space] <=> Glycylleucine [periplasm]

584. Transport of Glycylleucine by the Apical Pept1 Amino Acid Transporters, periplasmatic
   Glycylleucine [periplasm] + H+ [periplasm] => Glycylleucine [cytosol] + H+ [cytosol]

585. Glycyl-L-methionine diffusion extracellular to periplasm
   Glycyl-L-methionine [extracellular space] <=> Glycyl-L-methionine [periplasm]

586. Glycyl-L-methionine transport via ABC system, periplasmatic
   ATP [cytosol] + Glycyl-L-methionine [periplasm] + H2O [cytosol] => ADP [cytosol] + Glycyl-L-methionine [cytosol] + H+ [cytosol] + phosphate [cytosol]

587. Glycylphenylalanine diffusion extracellular to periplasm
   Glycylphenylalanine [extracellular space] <=> Glycylphenylalanine [periplasm]

588. Glycyl-L-phenylalanine transport via ABC system, periplasmatic
   ATP [cytosol] + Glycylphenylalanine [periplasm] + H2O [cytosol] => ADP [cytosol] + Glycylphenylalanine [cytosol] + H+ [cytosol] + phosphate [cytosol]

589. Glycylproline diffusion extracellular to periplasm
   Glycylproline [extracellular space] <=> Glycylproline [periplasm]

590. Glycyl-L-proline transport via ABC system, periplasmatic
   ATP [cytosol] + Glycylproline [periplasm] + H2O [cytosol] => ADP [cytosol] + Glycylproline [cytosol] + H+ [cytosol] + phosphate [cytosol]

591. Glycyl-L-tyrosine diffusion extracellular to periplasm
   Glycyl-L-tyrosine [extracellular space] <=> Glycyl-L-tyrosine [periplasm]

592. Glycyl-L-tyrosine transport via ABC system, periplasmatic
   ATP [cytosol] + Glycyl-L-tyrosine [periplasm] + H2O [cytosol] => ADP [cytosol] + Glycyl-L-tyrosine [cytosol] + H+ [cytosol] + phosphate [cytosol]

593. Glycine diffusion extracellular to periplasm
   Glycine [extracellular space] <=> Glycine [periplasm]

594. Glycine Reversible Transport via Proton Symport, periplasmatic
   Glycine [periplasm] + H+ [periplasm] <=> Glycine [cytosol] + H+ [cytosol]

595. Gemfibrozil 1-O-Beta-Glucuronide diffusion extracellular to periplasm
   Gemfibrozil 1-O-Beta-Glucuronide [extracellular space] <=> Gemfibrozil 1-O-Beta-Glucuronide [periplasm]

596. Glucuronate transport in via proton symport Gemfibrozil 1-O-Beta-Glucuronide, periplasmatic
   Gemfibrozil 1-O-Beta-Glucuronide [periplasm] + H+ [periplasm] => Gemfibrozil 1-O-Beta-Glucuronide [cytosol] + H+ [cytosol]

597. M3 Glucuronide diffusion extracellular to periplasm
   M3 Glucuronide [extracellular space] <=> M3 Glucuronide [periplasm]

598. Glucuronate transport in via proton symport M3 Glucuronide, periplasmatic
   M3 Glucuronide [periplasm] + H+ [periplasm] => M3 Glucuronide [cytosol] + H+ [cytosol]

599. beta-glucuronidase reaction product export Gemfibrozil M3 (Benzoic Acid Metabolite), periplasmatic
   Gemfibrozil M3 (Benzoic Acid Metabolite) [cytosol] => Gemfibrozil M3 (Benzoic Acid Metabolite) [periplasm]

600. Gemfibrozil M3 (Benzoic Acid Metabolite) diffusion extracellular to periplasm
   Gemfibrozil M3 (Benzoic Acid Metabolite) [extracellular space] <=> Gemfibrozil M3 (Benzoic Acid Metabolite) [periplasm]

601. M2 Glucuronide diffusion extracellular to periplasm
   M2 Glucuronide [extracellular space] <=> M2 Glucuronide [periplasm]

602. Glucuronate transport in via proton symport M2 Glucuronide, periplasmatic
   M2 Glucuronide [periplasm] + H+ [periplasm] => M2 Glucuronide [cytosol] + H+ [cytosol]

603. beta-glucuronidase reaction product export Gemfibrozil M2 (Benzyl Alcohol Metabolite), periplasmatic
   Gemfibrozil M2 (Benzyl Alcohol Metabolite) [cytosol] => Gemfibrozil M2 (Benzyl Alcohol Metabolite) [periplasm]

604. Gemfibrozil M2 (Benzyl Alcohol Metabolite) diffusion extracellular to periplasm
   Gemfibrozil M2 (Benzyl Alcohol Metabolite) [extracellular space] <=> Gemfibrozil M2 (Benzyl Alcohol Metabolite) [periplasm]

605. M1 Glucuronide diffusion extracellular to periplasm
   M1 Glucuronide [extracellular space] <=> M1 Glucuronide [periplasm]

606. Glucuronate transport in via proton symport M1 Glucuronide, periplasmatic
   M1 Glucuronide [periplasm] + H+ [periplasm] => M1 Glucuronide [cytosol] + H+ [cytosol]

607. beta-glucuronidase reaction product export Gemfibrozil M1 (4-Ring Hydroxylated Metabolite), periplasmatic
   Gemfibrozil M1 (4-Ring Hydroxylated Metabolite) [cytosol] => Gemfibrozil M1 (4-Ring Hydroxylated Metabolite) [periplasm]

608. Gemfibrozil M1 (4-Ring Hydroxylated Metabolite) diffusion extracellular to periplasm
   Gemfibrozil M1 (4-Ring Hydroxylated Metabolite) [extracellular space] <=> Gemfibrozil M1 (4-Ring Hydroxylated Metabolite) [periplasm]

609. beta-glucuronidase reaction product export Gemfibrozil, periplasmatic
   Gemfibrozil [cytosol] => Gemfibrozil [periplasm]

610. Gemfibrozil diffusion extracellular to periplasm
   Gemfibrozil [extracellular space] <=> Gemfibrozil [periplasm]

611. Guanosine diffusion extracellular to periplasm
   Guanosine [extracellular space] <=> Guanosine [periplasm]

612. Guanosine Transport in via Proton Symport Reversible, periplasmatic
   Guanosine [periplasm] + H+ [periplasm] <=> Guanosine [cytosol] + H+ [cytosol]

613. glucuronide-thiomethyl-acetaminophen conjugate diffusion extracellular to periplasm
   glucuronide-thiomethyl-acetaminophen conjugate [extracellular space] <=> glucuronide-thiomethyl-acetaminophen conjugate [periplasm]

614. Glucuronate transport in via proton symport glucuronide-thiomethyl-acetaminophen conjugate, periplasmatic
   glucuronide-thiomethyl-acetaminophen conjugate [periplasm] + H+ [periplasm] => glucuronide-thiomethyl-acetaminophen conjugate [cytosol] + H+ [cytosol]

615. Water diffusion extracellular to periplasm
   H2O [extracellular space] <=> H2O [periplasm]

616. H2O Transport via Diffusion, periplasmatic
   H2O [periplasm] <=> H2O [cytosol]

617. hydrogen transport, periplasmatic
   Hydrogen [cytosol] <=> Hydrogen [periplasm]

618. Hydrogen diffusion extracellular to periplasm
   Hydrogen [extracellular space] <=> Hydrogen [periplasm]

619. Hexadecanoate (n-C16:0) diffusion extracellular to periplasm
   Hexadecanoate (n-C16:0) [extracellular space] <=> Hexadecanoate (n-C16:0) [periplasm]

620. Hexadecanoate transport via proton symport, periplasmatic
   H+ [periplasm] + Hexadecanoate (n-C16:0) [periplasm] => H+ [cytosol] + Hexadecanoate (n-C16:0) [cytosol]

621. hexanesulfonate diffusion extracellular to periplasm
   hexanesulfonate [extracellular space] <=> hexanesulfonate [periplasm]

622. hexanesulfonate transport via ABC system, periplasmatic
   ATP [cytosol] + H2O [cytosol] + hexanesulfonate [periplasm] => ADP [cytosol] + H+ [cytosol] + hexanesulfonate [cytosol] + phosphate [cytosol]

623. Mercury (Hg+2) ABC transporter, periplasmatic
   ATP [cytosol] + H2O [cytosol] + Hg2+ [cytosol] => ADP [cytosol] + H+ [cytosol] + Hg2+ [periplasm] + phosphate [cytosol]

624. Hg2+ diffusion extracellular to periplasm
   Hg2+ [extracellular space] <=> Hg2+ [periplasm]

625. L-histidine diffusion extracellular to periplasm
   L-histidine [extracellular space] <=> L-histidine [periplasm]

626. Transport of L-Histidine by Y+ Transporter, periplasmatic
   L-histidine [cytosol] <=> L-histidine [periplasm]

627. L-histidine transport via ABC system, periplasmatic, EC 3.6.3.21
   ATP [cytosol] + H2O [cytosol] + L-histidine [periplasm] => ADP [cytosol] + H+ [cytosol] + L-histidine [cytosol] + phosphate [cytosol]

628. L histidine transport in via proton symport, periplasmatic
   H+ [periplasm] + L-histidine [periplasm] => H+ [cytosol] + L-histidine [cytosol]

629. Hesperetin 3,7-Diglucuronide diffusion extracellular to periplasm
   Hesperetin 3,7-Diglucuronide [extracellular space] <=> Hesperetin 3,7-Diglucuronide [periplasm]

630. Glucuronate transport in via proton symport Hesperetin 3 7-Diglucuronide, periplasmatic
   H+ [periplasm] + Hesperetin 3,7-Diglucuronide [periplasm] => H+ [cytosol] + Hesperetin 3,7-Diglucuronide [cytosol]

631. Hesperetin 3-O-Glucuronide 7-Sulfate diffusion extracellular to periplasm
   Hesperetin 3-O-Glucuronide 7-Sulfate [extracellular space] <=> Hesperetin 3-O-Glucuronide 7-Sulfate [periplasm]

632. Glucuronate transport in via proton symport Hesperetin 3-O-Glucuronide 7-Sulfate, periplasmatic
   H+ [periplasm] + Hesperetin 3-O-Glucuronide 7-Sulfate [periplasm] => H+ [cytosol] + Hesperetin 3-O-Glucuronide 7-Sulfate [cytosol]

633. Hesperetin 3-O-Glucuronide (Aglycone Of Hesperidin) diffusion extracellular to periplasm
   Hesperetin 3-O-Glucuronide (Aglycone Of Hesperidin) [extracellular space] <=> Hesperetin 3-O-Glucuronide (Aglycone Of Hesperidin) [periplasm]

634. Glucuronate transport in via proton symport Hesperetin 3-O-Glucuronide (Aglycone Of Hesperidin), periplasmatic
   H+ [periplasm] + Hesperetin 3-O-Glucuronide (Aglycone Of Hesperidin) [periplasm] => H+ [cytosol] + Hesperetin 3-O-Glucuronide (Aglycone Of Hesperidin) [cytosol]

635. beta-glucuronidase reaction product export Hesperetin 3-O-Glucuronide (Aglycone Of Hesperidin), periplasmatic
   Hesperetin 3-O-Glucuronide (Aglycone Of Hesperidin) [cytosol] => Hesperetin 3-O-Glucuronide (Aglycone Of Hesperidin) [periplasm]

636. beta-glucuronidase reaction product export Hesperetin 3-O-Sulfate, periplasmatic
   Hesperetin 3-O-Sulfate [cytosol] => Hesperetin 3-O-Sulfate [periplasm]

637. Hesperetin 3-O-Sulfate diffusion extracellular to periplasm
   Hesperetin 3-O-Sulfate [extracellular space] <=> Hesperetin 3-O-Sulfate [periplasm]

638. Hesperetin 7-O-Glucuronide 3-Sulfate diffusion extracellular to periplasm
   Hesperetin 7-O-Glucuronide 3-Sulfate [extracellular space] <=> Hesperetin 7-O-Glucuronide 3-Sulfate [periplasm]

639. Glucuronate transport in via proton symport Hesperetin 7-O-Glucuronide 3-Sulfate, periplasmatic
   H+ [periplasm] + Hesperetin 7-O-Glucuronide 3-Sulfate [periplasm] => H+ [cytosol] + Hesperetin 7-O-Glucuronide 3-Sulfate [cytosol]

640. Hesperetin 7-O-Glucuronide (Aglycone Of Hesperidin) diffusion extracellular to periplasm
   Hesperetin 7-O-Glucuronide (Aglycone Of Hesperidin) [extracellular space] <=> Hesperetin 7-O-Glucuronide (Aglycone Of Hesperidin) [periplasm]

641. Glucuronate transport in via proton symport Hesperetin 7-O-Glucuronide (Aglycone Of Hesperidin), periplasmatic
   H+ [periplasm] + Hesperetin 7-O-Glucuronide (Aglycone Of Hesperidin) [periplasm] => H+ [cytosol] + Hesperetin 7-O-Glucuronide (Aglycone Of Hesperidin) [cytosol]

642. beta-glucuronidase reaction product export Hesperetin 7-O-Glucuronide (Aglycone Of Hesperidin), periplasmatic
   Hesperetin 7-O-Glucuronide (Aglycone Of Hesperidin) [cytosol] => Hesperetin 7-O-Glucuronide (Aglycone Of Hesperidin) [periplasm]

643. beta-glucuronidase reaction product export Hesperetin 7-O-Sulfate, periplasmatic
   Hesperetin 7-O-Sulfate [cytosol] => Hesperetin 7-O-Sulfate [periplasm]

644. Hesperetin 7-O-Sulfate diffusion extracellular to periplasm
   Hesperetin 7-O-Sulfate [extracellular space] <=> Hesperetin 7-O-Sulfate [periplasm]

645. beta-glucuronidase reaction product export Hesperetin, periplasmatic
   Hesperetin [cytosol] => Hesperetin [periplasm]

646. Hesperetin diffusion extracellular to periplasm
   Hesperetin [extracellular space] <=> Hesperetin [periplasm]

647. Hypoxanthine diffusion extracellular to periplasm
   Hypoxanthine [extracellular space] <=> Hypoxanthine [periplasm]

648. Hypoxanthine transport irreversible, periplasmatic
   Hypoxanthine [periplasm] => Hypoxanthine [cytosol]

649. proton diffusion extracellular to periplasm
   H+ [extracellular space] <=> H+ [periplasm]

650. ibuprofen acyl glucuronide diffusion extracellular to periplasm
   ibuprofen acyl glucuronide [extracellular space] <=> ibuprofen acyl glucuronide [periplasm]

651. Glucuronate transport in via proton symport ibuprofen acyl glucuronide, periplasmatic
   H+ [periplasm] + ibuprofen acyl glucuronide [periplasm] => H+ [cytosol] + ibuprofen acyl glucuronide [cytosol]

652. beta-glucuronidase reaction product export ibuprofen-S, periplasmatic
   ibuprofen-S [cytosol] => ibuprofen-S [periplasm]

653. ibuprofen-S diffusion extracellular to periplasm
   ibuprofen-S [extracellular space] <=> ibuprofen-S [periplasm]

654. L-Idonate diffusion extracellular to periplasm
   L-Idonate [extracellular space] <=> L-Idonate [periplasm]

655. L-idonate transport via proton symport, reversible, periplasmatic, EC 3.6.3
   H+ [periplasm] + L-Idonate [periplasm] <=> H+ [cytosol] + L-Idonate [cytosol]

656. L-isoleucine diffusion extracellular to periplasm
   L-isoleucine [extracellular space] <=> L-isoleucine [periplasm]

657. L-isoleucine transport via ABC system, periplasmatic
   ATP [cytosol] + H2O [cytosol] + L-isoleucine [periplasm] => ADP [cytosol] + H+ [cytosol] + L-isoleucine [cytosol] + phosphate [cytosol]

658. L-isoleucine reversible transport via proton symport, periplasmatic
   H+ [periplasm] + L-isoleucine [periplasm] <=> H+ [cytosol] + L-isoleucine [cytosol]

659. Indomethacin Glucuronide diffusion extracellular to periplasm
   Indomethacin Glucuronide [extracellular space] <=> Indomethacin Glucuronide [periplasm]

660. Glucuronate transport in via proton symport Indomethacin Glucuronide, periplasmatic
   H+ [periplasm] + Indomethacin Glucuronide [periplasm] => H+ [cytosol] + Indomethacin Glucuronide [cytosol]

661. beta-glucuronidase reaction product export Indomethacin, periplasmatic
   Indomethacin [cytosol] => Indomethacin [periplasm]

662. Indomethacin diffusion extracellular to periplasm
   Indomethacin [extracellular space] <=> Indomethacin [periplasm]

663. indole-3-acetate diffusion extracellular to periplasm
   indole-3-acetate [extracellular space] <=> indole-3-acetate [periplasm]

664. Indole-3-acetate transport in via proton symport reversible, periplasmatic
   H+ [periplasm] + indole-3-acetate [periplasm] <=> H+ [cytosol] + indole-3-acetate [cytosol]

665. Indole diffusion extracellular to periplasm
   Indole [extracellular space] <=> Indole [periplasm]

666. Indole transport via proton symport, reversible, periplasmatic
   H+ [periplasm] + Indole [periplasm] <=> H+ [cytosol] + Indole [cytosol]

667. Inosine diffusion extracellular to periplasm
   Inosine [extracellular space] <=> Inosine [periplasm]

668. Inosine Transport in via Proton Symport, Reversible, periplasmatic
   H+ [periplasm] + Inosine [periplasm] <=> H+ [cytosol] + Inosine [cytosol]

669. Indanyl Glucuronide M1 diffusion extracellular to periplasm
   Indanyl Glucuronide M1 [extracellular space] <=> Indanyl Glucuronide M1 [periplasm]

670. Glucuronate transport in via proton symport Indanyl Glucuronide M1, periplasmatic
   H+ [periplasm] + Indanyl Glucuronide M1 [periplasm] => H+ [cytosol] + Indanyl Glucuronide M1 [cytosol]

671. beta-glucuronidase reaction product export Indinavir, periplasmatic
   Indinavir [cytosol] => Indinavir [periplasm]

672. Indinavir diffusion extracellular to periplasm
   Indinavir [extracellular space] <=> Indinavir [periplasm]

673. Isethionic acid diffusion extracellular to periplasm
   Isethionic acid [extracellular space] <=> Isethionic acid [periplasm]

674. isethionate transport via ABC system, periplasmatic
   ATP [cytosol] + H2O [cytosol] + Isethionic acid [periplasm] => ADP [cytosol] + H+ [cytosol] + Isethionic acid [cytosol] + phosphate [cytosol]

675. Isoniazid diffusion extracellular to periplasm
   Isoniazid [extracellular space] <=> Isoniazid [periplasm]

676. Isoniazid permease, periplasmatic
   Isoniazid [periplasm] <=> Isoniazid [cytosol]

677. Isosorbide 5-Mononitrate 2-Beta-D-Glucuronide diffusion extracellular to periplasm
   Isosorbide 5-Mononitrate 2-Beta-D-Glucuronide [extracellular space] <=> Isosorbide 5-Mononitrate 2-Beta-D-Glucuronide [periplasm]

678. Glucuronate transport in via proton symport Isosorbide 5-Mononitrate 2-Beta-D-Glucuronide, periplasmatic
   H+ [periplasm] + Isosorbide 5-Mononitrate 2-Beta-D-Glucuronide [periplasm] => H+ [cytosol] + Isosorbide 5-Mononitrate 2-Beta-D-Glucuronide [cytosol]

679. beta-glucuronidase reaction product export Isosorbide 5-Mononitrate, periplasmatic
   Isosorbide 5-Mononitrate [cytosol] => Isosorbide 5-Mononitrate [periplasm]

680. Isosorbide 5-Mononitrate  diffusion extracellular to periplasm
   Isosorbide 5-Mononitrate [extracellular space] <=> Isosorbide 5-Mononitrate [periplasm]

681. Ketoprofen Glucuronide diffusion extracellular to periplasm
   Ketoprofen Glucuronide [extracellular space] <=> Ketoprofen Glucuronide [periplasm]

682. Glucuronate transport in via proton symport Ketoprofen Glucuronide, periplasmatic
   H+ [periplasm] + Ketoprofen Glucuronide [periplasm] => H+ [cytosol] + Ketoprofen Glucuronide [cytosol]

Subsystem: Transport, periplasmatic